Path2Models BMID000000140929: One carbon pool by folate
Organism: Desulfotomaculum reducens (strain MI-1)
24 reactions and 25 genes.
The model assigns no subsystems; reactions are grouped by the KEGG pathway of their KEGG reaction, so a group may be only a fragment of its pathway. Arrows are two-way because the pipeline did not curate directions.

1. 5,10-methylenetetrahydrofolate,NADPH:dUMP C-methyltransferase, EC 2.1.1.148
   H(+) + (6R)-5,10-methylenetetrahydrofolate + dUMP + NADPH <=> dTMP + NADP(+) + (6S)-5,6,7,8-tetrahydrofolate  (intracellular)
   Genes: Dred_0195 or Dred_1200 or MetaCyc_GHP6_216_MONOMER or MetaCyc_GHP6_1244_MONOMER

2. 5,10-Methylenetetrahydrofolate:dUMP C-methyltransferase, EC 2.1.1.45
   (6R)-5,10-methylenetetrahydrofolate + dUMP <=> dTMP + dihydrofolate(2-)  (intracellular)

3. 5,6,7,8-tetrahydrofolate:NADP+ oxidoreductase, EC 1.5.1.3
   H(+) + dihydrofolate(2-) + NADPH <=> NADP(+) + (6S)-5,6,7,8-tetrahydrofolate  (intracellular)

4. 5-methyltetrahydrofolate:NADP+ oxidoreductase, EC 1.5.1.20, 1.7.99.5
   H(+) + (6R)-5,10-methylenetetrahydrofolate + NADPH <=> 5-methyltetrahydrofolate(2-) + NADP(+)  (intracellular)
   Genes: Dred_2192

5. 5-Methyltetrahydrofolate:L-homocysteine S-methyltransferase, EC 2.1.1.13, 2.1.1.14
   L-methionine zwitterion + (6S)-5,6,7,8-tetrahydrofolate <=> homocysteine zwitterion + 5-methyltetrahydrofolate(2-)  (intracellular)
   Genes: Dred_1750 or Dred_2207 or Dred_1751 or MetaCyc_GHP6_2273_MONOMER

6. 5-methyltetrahydrofolate:NAD+ oxidoreductase, EC 1.5.1.20
   H(+) + NADH(2-) + (6R)-5,10-methylenetetrahydrofolate <=> 5-methyltetrahydrofolate(2-) + NAD(+)  (intracellular)
   Genes: Dred_2192 or MetaCyc_GHP6_2258_MONOMER

7. 5-methyltetrahydrofolate:ferredoxin oxidoreductase, EC 1.5.7.1
   2 H(+) + 2 reduced ferredoxin + (6R)-5,10-methylenetetrahydrofolate <=> 2 oxidized ferredoxin + 5-methyltetrahydrofolate(2-)  (intracellular)
   Genes: Dred_2192 or MetaCyc_GHP6_2258_MONOMER

8. Trimethylsulfonium:tetrahydrofolate N-methyltransferase, EC 2.1.1.19
   H(+) + 5-methyltetrahydrofolate(2-) + dimethyl sulfide <=> trimethylsulfonium + (6S)-5,6,7,8-tetrahydrofolate  (intracellular)

9. 10-Formyltetrahydrofolate:5'-phosphoribosylglycinamide formyltransferase, EC 2.1.2.2
   H(+) + N(2)-formyl-N(1)-(5-phospho-D-ribosyl)glycinamide(2-) + (6S)-5,6,7,8-tetrahydrofolate <=> 10-formyltetrahydrofolate(2-) + N(1)-(5-phospho-D-ribosyl)glycinamide(1-)  (intracellular)
   Genes: Dred_2363 or Dred_0129 or Dred_2362 or MetaCyc_GHP6_2430_MONOMER

10. 10-Formyltetrahydrofolate:5'-phosphoribosyl-5-amino-4-imidazolecarboxamide formyltransferase, EC 2.1.2.3
   10-formyltetrahydrofolate(2-) + 5-amino-1-(5-phospho-D-ribosyl)imidazole-4-carboxamide(2-) <=> 5-formamido-1-(5-phospho-D-ribosyl)imidazole-4-carboxamide(2-) + (6S)-5,6,7,8-tetrahydrofolate  (intracellular)
   Genes: Dred_2362 or Dred_0129 or Dred_2363 or MetaCyc_GHP6_2429_MONOMER

11. 5,10-Methylenetetrahydrofolate:glycine hydroxymethyltransferase, EC 2.1.2.1
   (6R)-5,10-methylenetetrahydrofolate + H2O + glycine <=> L-serine + (6S)-5,6,7,8-tetrahydrofolate  (intracellular)
   Genes: Dred_3162 or Dred_0720 or MetaCyc_GHP6_3251_MONOMER

12. S-aminomethyldihydrolipoylprotein:(6S)-tetrahydrofolate aminomethyltransferase (ammonia-forming), EC 2.1.2.10
   NH4(+) + dihydrolipoylprotein + (6R)-5,10-methylenetetrahydrofolate <=> (6S)-5,6,7,8-tetrahydrofolate + S(8)-aminomethyldihydrolipoylprotein  (intracellular)
   Genes: Dred_0720 or Dred_3162

13. R04326, EC 2.1.2.2
   H2O + N(1)-(5-phospho-D-ribosyl)glycinamide(1-) + (6R)-5,10-methenyltetrahydrofolate <=> 2 H(+) + N(2)-formyl-N(1)-(5-phospho-D-ribosyl)glycinamide(2-) + (6S)-5,6,7,8-tetrahydrofolate  (intracellular)
   Genes: Dred_2363

14. 10-Formyltetrahydrofolate:L-methionyl-tRNA N-formyltransferase, EC 2.1.2.9
   (6S)-5,6,7,8-tetrahydrofolate + N-formylmethionyl-tRNA(fMet) <=> 10-formyltetrahydrofolate(2-) + Met-tRNA(Met)  (intracellular)
   Genes: Dred_1705

15. 5,10-Methenyltetrahydrofolate 5-hydrolase (decyclizing), EC 3.5.4.9, 6.3.4.3
   H2O + (6R)-5,10-methenyltetrahydrofolate <=> H(+) + 10-formyltetrahydrofolate(2-)  (intracellular)
   Genes: Dred_1073 or MetaCyc_GHP6_1116_MONOMER

16. Formate:tetrahydrofolate ligase (ADP-forming), EC 3.5.4.9, 6.3.4.3
   ATP + formate + (6S)-5,6,7,8-tetrahydrofolate <=> 10-formyltetrahydrofolate(2-) + ADP + phosphate  (intracellular)
   Genes: Dred_0129 or Dred_2362 or Dred_2363 or MetaCyc_GHP6_142_MONOMER

17. 10-Formyltetrahydrofolate amidohydrolase, EC 3.5.1.10
   H2O + 10-formyltetrahydrofolate(2-) <=> H(+) + formate + (6S)-5,6,7,8-tetrahydrofolate  (intracellular)

18. 5,10-Methylenetetrahydrofolate:D-alanine 2-hydroxymethyltransferase, EC 2.1.2.7
   D-alanine zwitterion + (6R)-5,10-methylenetetrahydrofolate + H2O <=> 2-methylserine zwitterion + (6S)-5,6,7,8-tetrahydrofolate  (intracellular)
   Genes: Dred_0720 or Dred_3162

19. 5-Formiminotetrahydrofolate:glycine N-formiminotransferase, EC 2.1.2.4
   glycine + 5-formimidoyltetrahydrofolate(2-) <=> N-formimidoylglycine zwitterion + (6S)-5,6,7,8-tetrahydrofolate  (intracellular)
   Genes: MetaCyc_GHP6_3190_MONOMER

20. 5,10-methylenetetrahydrofolate:NAD+ oxidoreductase, EC 1.5.1.15, 1.5.1.5
   (6R)-5,10-methylenetetrahydrofolate + NAD(+) <=> NADH(2-) + (6R)-5,10-methenyltetrahydrofolate  (intracellular)
   Genes: Dred_1073 or MetaCyc_GHP6_1116_MONOMER

21. 5,10-methylenetetrahydrofolate:NADP+ oxidoreductase, EC 1.5.1.5
   (6R)-5,10-methylenetetrahydrofolate + NADP(+) <=> (6R)-5,10-methenyltetrahydrofolate + NADPH  (intracellular)
   Genes: Dred_1073 or MetaCyc_GHP6_1116_MONOMER

22. 5-Formyltetrahydrofolate cyclo-ligase (ADP-forming), EC 6.3.3.2
   H(+) + ATP + 5-Formyltetrahydrofolate <=> H(+) + (6R)-5,10-methenyltetrahydrofolate + ADP + phosphate  (intracellular)
   Genes: Dred_2882

23. S-Aminomethyldihydrolipoylprotein:(6S)-tetrahydrofolate aminomethyltransferase (ammonia-forming), EC 2.1.2.10
   H2O + (6R)-5,10-methenyltetrahydrofolate <=> H(+) + 5-Formyltetrahydrofolate  (intracellular)
   Genes: Dred_0720

24. 5-Formiminotetrahydrofolate ammonia-lyase (cyclizing), EC 4.3.1.4
   2 H(+) + 5-formimidoyltetrahydrofolate(2-) <=> NH4(+) + (6R)-5,10-methenyltetrahydrofolate  (intracellular)
   Genes: MetaCyc_GHP6_1117_MONOMER